One subsystem of 2018038.0 (lanl/friendlyNets), a genome-scale metabolic model of Collinsella sp. TF06-26: 12 reactions and 9 genes.
The model file names no subsystems; reactions are grouped by the subsystem or pathway that their identifiers have in BiGG, VMH, KEGG or MetaCyc, so a group may be only a fragment of its pathway.

reaction | equation | compartment | EC | gene rule | PMID
Nicotinamide ribonucleotide phosphohydrolase | Nicotinamide ribonucleotide + H2O -> N-Ribosylnicotinamide + Phosphate | cytosol | 3.1.3.5 | WP_089572514.1 | -
ATP:nicotinamide-nucleotide adenylyltransferase | ATP + Nicotinamide ribonucleotide -> NAD + PPi | cytosol | 2.7.7.1, 2.7.7.18 | WP_089573445.1 | -
ATP:NAD+ 2'-phosphotransferase | ATP + NAD -> NADP + ADP + H+ | cytosol | 2.7.1.23 | WP_035138200.1 | -
L-aspartate:oxygen oxidoreductase | O2 + L-Aspartate -> H2O2 + H+ + Iminoaspartate | cytosol | 1.4.3.16 | WP_233502882.1 | -
glycerone phosphate:iminosuccinate alkyltransferase (cyclizing) | Glycerone-phosphate + Iminoaspartate -> Quinolinate + 2 H2O + Phosphate | cytosol | 2.5.1.72 | WP_089573637.1 | -
Nicotinate-nucleotide:pyrophosphate phosphoribosyltransferase (carboxylating) | H+ + PRPP + Quinolinate -> CO2 + PPi + Nicotinate ribonucleotide | cytosol | 2.4.2.19 | WP_089573638.1 | -
Nicotinate D-ribonucleotide phosphohydrolase | Nicotinate ribonucleotide + H2O -> Nicotinate D-ribonucleoside + Phosphate | cytosol | 3.1.3.5 | WP_089572514.1 or WP_089573581.1 | -
ATP:nicotinamide-nucleotide adenylyltransferase | ATP + Nicotinate ribonucleotide <-> Deamido-NAD + PPi | cytosol | 2.7.7.1, 2.7.7.18 | WP_089573445.1 | -
deamido-NAD+:ammonia ligase (AMP-forming) | ATP + NH3 + Deamido-NAD -> NAD + PPi + AMP + 2 H+ | cytosol | 6.3.1.5, 6.3.5.1 | WP_233502861.1 | -
Nicotinate D-ribonucleotide:diphosphate phosphoribosyltransferase | PPi + Nicotinate ribonucleotide <-> PRPP + Niacin | cytosol | 2.4.2.11 | WP_089572038.1 | -
nicotinic acid mononucleotide pyrophosphorylase | Niacin + H2O + ATP + PRPP -> ADP + Phosphate + PPi + H+ + Nicotinate ribonucleotide | cytosol | 2.4.2.11, 6.3.4.21 | WP_089572038.1 | -
L-aspartate:NADP+ oxidoreductase (deaminating) | NADP + L-Aspartate -> NADPH + 2 H+ + Iminoaspartate | cytosol | 1.4.1.21 | - | -

Subsystem: Nicotinate and nicotinamide metabolism